# Cysteine and methionine metabolism - Flavobacterium psychrophilum FPG101
KEGG pathway fpy00270
Organism: Flavobacterium psychrophilum FPG101 (Prokaryotes > Bacteria > Bacteroidota > Flavobacterium)
Genes are placed on KEGG's reference pathway by orthology. The organism may not use every step.
Class: Metabolism > Amino acid metabolism

Methionine degradation (module M00035, complete in this genome)
(1) L-Methionine => S-Adenosyl-L-methionine. Orthophosphate + Diphosphate + S-Adenosyl-L-methionine <=> ATP + L-Methionine + H2O (R00177, EC 2.5.1.6). Catalysed by S-adenosylmethionine synthetase: FPG101_01505.
(2) S-Adenosyl-L-methionine => S-Adenosyl-L-homocysteine. S-Adenosyl-L-methionine + DNA cytosine <=> S-Adenosyl-L-homocysteine + 5-Methylcytosine in DNA (R04858, EC 2.1.1.37). Catalysed by DNA (cytosine-5)-methyltransferase 1: FPG101_02935, FPG101_03045, FPG101_07545, FPG101_07865, FPG101_12005.
(3) S-Adenosyl-L-homocysteine => L-Homocysteine. S-Adenosyl-L-homocysteine + H2O <=> Adenosine + L-Homocysteine (R00192, EC 3.13.2.1). Catalysed by adenosylhomocysteinase: FPG101_01095.
(4) L-Serine + L-Homocysteine => L-Cystathionine. L-Serine + L-Homocysteine <=> L-Cystathionine + H2O (R01290, EC 4.2.1.22). Catalysed by cystathionine beta-synthase: FPG101_07465, FPG101_10555.

Further reactions
* L-Aspartate => 4-Phospho-L-aspartate. ATP + L-Aspartate <=> ADP + 4-Phospho-L-aspartate (R00480, EC 2.7.2.4). Catalysed by aspartate kinase: FPG101_01680; bifunctional aspartokinase / homoserine dehydrogenase 1: FPG101_01435.
* 4-Phospho-L-aspartate => L-Aspartate 4-semialdehyde. L-Aspartate 4-semialdehyde + Orthophosphate + NADP+ <=> 4-Phospho-L-aspartate + NADPH + H+ (R02291, EC 1.2.1.11). Catalysed by aspartate-semialdehyde dehydrogenase: FPG101_09005.
* L-Aspartate 4-semialdehyde <=> L-Homoserine. L-Homoserine + NAD+ <=> L-Aspartate 4-semialdehyde + NADH + H+ (R01773, EC 1.1.1.3). Catalysed by bifunctional aspartokinase / homoserine dehydrogenase 1: FPG101_01435.
* L-Aspartate 4-semialdehyde <=> L-Homoserine. L-Homoserine + NADP+ <=> L-Aspartate 4-semialdehyde + NADPH + H+ (R01775, EC 1.1.1.3). Catalysed by bifunctional aspartokinase / homoserine dehydrogenase 1: FPG101_01435.
* L-Cystathionine <=> L-Cysteine. L-Cystathionine + H2O <=> L-Cysteine + Ammonia + 2-Oxobutanoate (R01001, EC 4.4.1.1). Catalysed by cystathionine gamma-lyase: FPG101_01955.
* L-Serine <=> O-Acetyl-L-serine. L-Serine + Acetyl-CoA <=> O-Acetyl-L-serine + CoA (R00586, EC 2.3.1.30). Catalysed by serine O-acetyltransferase: FPG101_10820, FPG101_10845.
* L-Methionine => Methanethiol. L-Methionine + H2O <=> Methanethiol + Ammonia + 2-Oxobutanoate (R00654, EC 4.4.1.11). Catalysed by methionine-gamma-lyase: FPG101_05255.
* Methanethiol => L-Methionine. O-Acetyl-L-homoserine + Methanethiol <=> L-Methionine + Acetate (R00651, EC 2.5.1.49). Catalysed by O-acetylhomoserine (thiol)-lyase: FPG101_01445.
* O-Acetyl-L-homoserine => L-Homocysteine. O-Acetyl-L-homoserine + Hydrogen sulfide <=> L-Homocysteine + Acetate (R01287, EC 2.5.1.49). Catalysed by O-acetylhomoserine (thiol)-lyase: FPG101_01445.
* O-Acetyl-L-homoserine => L-Homocysteine. O-Acetyl-L-homoserine + Thiosulfate + Thioredoxin + H+ <=> L-Homocysteine + Sulfite + Thioredoxin disulfide + Acetate (R02026). Catalysed by O-acetylhomoserine (thiol)-lyase: FPG101_01445.
* 2-Oxobutanoate <=> (S)-2-Aminobutanoate. (S)-2-Aminobutanoate + 2-Oxoglutarate <=> 2-Oxobutanoate + L-Glutamate (R10991, EC 2.6.1.42). Catalysed by branched-chain amino acid aminotransferase: FPG101_02470, FPG101_03815, FPG101_05215.
* L-Cysteine <=> Pyruvate. L-Cysteine + H2O <=> Hydrogen sulfide + Pyruvate + Ammonia (R00782, EC 4.4.1.1). Catalysed by cystathionine gamma-lyase: FPG101_01955.
* 3-Sulfino-L-alanine => 3-Sulfinylpyruvate. 3-Sulfino-L-alanine + 2-Oxoglutarate <=> 3-Sulfinylpyruvate + L-Glutamate (R02619, EC 2.6.1.1). Catalysed by aspartate aminotransferase: FPG101_02250, FPG101_05450.
* L-Cysteine <=> Mercaptopyruvate. L-Cysteine + 2-Oxoglutarate <=> Mercaptopyruvate + Glutamate (R00896, EC 2.6.1.1). Catalysed by aspartate aminotransferase: FPG101_02250, FPG101_05450.
* L-Cysteate <=> 3-Sulfopyruvate. L-Cysteate + 2-Oxoglutarate <=> 3-Sulfopyruvate + L-Glutamate (R02433, EC 2.6.1.1). Catalysed by aspartate aminotransferase: FPG101_02250, FPG101_05450.
* L-Cystine => Thiocysteine. L-Cystine + H2O <=> Pyruvate + Ammonia + Thiocysteine (R02408, EC 4.4.1.1). Catalysed by cystathionine gamma-lyase: FPG101_01955.
* L-Serine => Dehydroalanine. L-Serine <=> Dehydroalanine + H2O (R00590, EC 4.3.1.17). Catalysed by L-serine dehydratase: FPG101_07400.
* O-Phospho-L-serine <=> 3-Phosphonooxypyruvate. O-Phospho-L-serine + 2-Oxoglutarate <=> 3-Phosphonooxypyruvate + L-Glutamate (R04173, EC 2.6.1.52). Catalysed by phosphoserine aminotransferase: FPG101_08370.
* 3-Phosphonooxypyruvate <=> 3-Phospho-D-glycerate. 3-Phospho-D-glycerate + NAD+ <=> 3-Phosphonooxypyruvate + NADH + H+ (R01513, EC 1.1.1.95). Catalysed by D-3-phosphoglycerate dehydrogenase / 2-oxoglutarate reductase: FPG101_00385, FPG101_08375.
* L-Methionine S-oxide => L-Methionine. L-Methionine + Thioredoxin disulfide + H2O <=> L-Methionine S-oxide + Thioredoxin (R02025, EC 1.8.4.14). Catalysed by L-methionine (R)-S-oxide reductase: FPG101_03635.
* (2R)-3-Sulfolactate <=> 3-Sulfopyruvate. (2R)-3-Sulfolactate + NAD+ <=> 3-Sulfopyruvate + NADH + H+ (R07136, EC 1.1.1.37). Catalysed by malate dehydrogenase: FPG101_08985.

Modules complete in this genome
* Methionine degradation (M00035)
* Cysteine biosynthesis, homocysteine + serine => cysteine (M00338)
